Genome-scale model of Yarrowia lipolytica W29 (yhong075-sketch/iyali26_gem): Transport, mitochondrion
Organism: Yarrowia lipolytica
116 reactions and 27 genes.

1. ADP/ATP transporter
   ATP [mitochondria] + ADP [cytoplasm] <-> ATP [cytoplasm] + ADP [mitochondria]
   Genes: YALI1_A10708g or YALI1_D10535g or YALI1_F26167g
   Rhea 34999, 35000; MetaNetX MNXR96123

2. carnithine-acetylcarnithine carrier
   O-acetylcarnitine [cytoplasm] + (R)-carnitine [mitochondria] -> (R)-carnitine [cytoplasm] + O-acetylcarnitine [mitochondria]
   Genes: YALI1_C03415g
   Rhea 49908, 49909; MetaNetX MNXR96898

3. coenzyme A transport
   CoA [cytoplasm] -> CoA [mitochondria]
   Genes: YALI1_F20788g
   MetaNetX MNXR96815

4. fadH2 transport
   FADH2 [mitochondria] -> FADH2 [cytoplasm]
   Genes: COBRAProtein766
   MetaNetX MNXR179892

5. iron (II) transport
   iron_Fe [cytoplasm] -> iron_Fe [mitochondria]
   Rhea 29579, 29580; MetaNetX MNXR99505

6. isopentenyl diphosphate transport
   isopentenyl diphosphate [cytoplasm] <-> isopentenyl diphosphate [mitochondria]
   MetaNetX MNXR100876

7. L-lactate transport
   (S)-lactate [cytoplasm] <-> (S)-lactate [mitochondria]
   Genes: YALI1_C21946g or YALI1_C29538g or YALI1_D25400g or YALI1_D32568g or YALI1_B25506g or COBRAProtein759
   Rhea 34987, 34988; MetaNetX MNXR100999

8. NAD transport
   NAD [cytoplasm] -> NAD [mitochondria]
   Genes: YALI1_E19682g or YALI1_E19682g
   Rhea 65408, 65409; MetaNetX MNXR101900

9. NAD transport
   NAD [cytoplasm] + dAMP [mitochondria] -> NAD [mitochondria] + dAMP [cytoplasm]
   Genes: YALI1_E19682g
   Rhea 65408, 65409; MetaNetX MNXR101900

10. NAD transport
   AMP [mitochondria] + NAD [cytoplasm] -> NAD [mitochondria] + AMP [cytoplasm]
   Genes: YALI1_E19682g
   Rhea 65408, 65409; MetaNetX MNXR101900

11. NAD transport
   NAD [cytoplasm] + dGMP [mitochondria] -> NAD [mitochondria] + dGMP [cytoplasm]
   Genes: YALI1_E19682g
   Rhea 65408, 65409; MetaNetX MNXR101900

12. pentaprenyl diphosphate transport
   pentaprenyl diphosphate [cytoplasm] <-> pentaprenyl diphosphate [mitochondria]
   MetaNetX MNXR145937

13. S-adenosyl-L-methionine transport
   S-adenosyl-L-methionine [cytoplasm] <-> S-adenosyl-L-methionine [mitochondria] + H+_p+1 [cytoplasm]
   Genes: YALI1_C26544g
   MetaNetX MNXR198603

14. aspartate transport
   H+_p+1 [cytoplasm] + L-aspartate [cytoplasm] <-> H+_p+1 [mitochondria] + L-aspartate [mitochondria]
   Genes: YALI1_D34529g

15. aspartate-glutamate transporter
   L-glutamate [cytoplasm] + L-aspartate [mitochondria] -> L-glutamate [mitochondria] + L-aspartate [cytoplasm]
   Genes: YALI1_D34529g
   Rhea 76307, 76308; MetaNetX MNXR96083

16. CTP transport
   H+_p+1 [cytoplasm] + CTP [cytoplasm] + CMP [mitochondria] -> H+_p+1 [mitochondria] + CMP [cytoplasm] + CTP [mitochondria]
   Genes: YALI1_F08225g
   Rhea 73651, 73652; MetaNetX MNXR190852

17. CTP/CMP antiport
   2 H+_p+1 [cytoplasm] + CTP [cytoplasm] + CMP [mitochondria] -> 2 H+_p+1 [mitochondria] + CMP [cytoplasm] + CTP [mitochondria]
   Genes: YALI1_F08225g
   MetaNetX MNXR190854

18. D-lactate transport
   (R)-lactate [cytoplasm] + H+_p+1 [cytoplasm] -> (R)-lactate [mitochondria] + H+_p+1 [mitochondria]
   MetaNetX MNXR97838

19. D-lactate/pyruvate antiport
   (R)-lactate [cytoplasm] + pyruvate [mitochondria] <-> pyruvate [cytoplasm] + (R)-lactate [mitochondria]
   MetaNetX MNXR97839

20. pyruvate transport
   pyruvate [cytoplasm] + H+_p+1 [cytoplasm] -> pyruvate [mitochondria] + H+_p+1 [mitochondria]

21. GTP/GDP translocase, EC 2.7.4.-
   H+_p+1 [cytoplasm] + GDP [mitochondria] + GTP [cytoplasm] -> H+_p+1 [mitochondria] + GTP [mitochondria] + GDP [cytoplasm]
   Genes: YALI1_C20198g
   MetaNetX MNXR188181

22. L-glutamate transport
   H+_p+1 [cytoplasm] + L-glutamate [cytoplasm] -> H+_p+1 [mitochondria] + L-glutamate [mitochondria]
   Genes: YALI1_D34529g
   Rhea 70955, 70956; MetaNetX MNXR100300

23. ornithine transport
   H+_p+1 [cytoplasm] + ornithine [mitochondria] -> H+_p+1 [mitochondria] + ornithine [cytoplasm]
   Genes: YALI1_D08734g

24. oxaloacetate transport, EC 5.3.2.2
   H+_p+1 [cytoplasm] + oxaloacetate [cytoplasm] -> H+_p+1 [mitochondria] + oxaloacetate [mitochondria]
   Genes: COBRAProtein818
   MetaNetX MNXR102102

25. phosphate transport, EC 1.14.13.169
   H+_p+1 [cytoplasm] + phosphate [cytoplasm] -> H+_p+1 [mitochondria] + phosphate [mitochondria]
   Genes: YALI1_C07423g or YALI1_F19090g

26. UTP transport
   H+_p+1 [cytoplasm] + UTP [cytoplasm] + FMN [mitochondria] + UMP [mitochondria] -> H+_p+1 [mitochondria] + UMP [cytoplasm] + FMN [cytoplasm] + UTP [mitochondria]
   Genes: YALI1_F08225g

27. UTP/UMP antiport
   2 H+_p+1 [cytoplasm] + UTP [cytoplasm] + UMP [mitochondria] -> 2 H+_p+1 [mitochondria] + UMP [cytoplasm] + UTP [mitochondria]
   Genes: YALI1_F08225g
   MetaNetX MNXR189004

28. 4-aminobutanal transport
   4-aminobutanal [cytoplasm] + H+_p+1 [cytoplasm] <-> 4-aminobutanal [mitochondria]
   MetaNetX MNXR94992

29. arginine transport
   H+_p+1 [cytoplasm] + L-arginine [cytoplasm] -> H+_p+1 [mitochondria] + L-arginine [mitochondria]
   Rhea 32143, 32144; MetaNetX MNXR95953

30. proton leak
   H+_p+1 [cytoplasm] -> H+_p+1 [mitochondria]
   MetaNetX MNXR03

31. 2-Methylpropanoyl-CoA transport
   2-methylpropanoyl-CoA [mitochondria] <-> 2-Methylpropanoyl-CoA [cytoplasm] + 4 H+_p+1 [cytoplasm]

32. Decanoyl-CoA transport
   Decanoyl-CoA [cytoplasm] + 4 H+_p+1 [cytoplasm] <-> decanoyl-CoA [mitochondrial membrane]
   MetaNetX MNXR190396

33. Decanoyl_CoA__n_C100CoA Transport
   Decanoyl CoA n [cytoplasm] <-> decanoyl-CoA [mitochondrial membrane]
   MetaNetX MNXR190396

34. succinate transport
   phosphate [mitochondria] + succinate [cytoplasm] -> phosphate [cytoplasm] + succinate [mitochondria]
   Genes: YALI1_B04831g
   Rhea 71627, 71628; MetaNetX MNXR104626

35. succinate-fumarate transport
   fumarate [mitochondria] + succinate [cytoplasm] -> fumarate [cytoplasm] + succinate [mitochondria]
   Genes: YALI1_E41148g
   Rhea 29323, 29324; MetaNetX MNXR104633

36. thiamine diphosphate transport
   TDP [cytoplasm] -> TDP [mitochondria]
   Genes: COBRAProtein868

37. 2-dehydro-3-deoxy-D-arabino-heptonate7-phohsphate transport
   7-phospho-2-dehydro-3-deoxy-D-arabino-heptonic acid [cytoplasm] <-> 7-phospho-2-dehydro-3-deoxy-D-arabino-heptonic acid [mitochondria]
   MetaNetX MNXR94782

38. 2-dehydropantoate transport
   2-dehydropantoate [cytoplasm] <-> 2-dehydropantoate [mitochondria]
   MetaNetX MNXR94793

39. 2-isopropylmalate transport
   2-isopropylmalate [cytoplasm] <-> 2-isopropylmalate [mitochondria]
   MetaNetX MNXR94858

40. 2-oxobutanoate transporter
   2-oxobutanoate [cytoplasm] <-> 2-oxobutanoate [mitochondria]
   MetaNetX MNXR94814

41. 3-carboxy-4-methyl-2-oxopentanoate transport
   (2S)-2-isopropyl-3-oxosuccinate [cytoplasm] <-> (2S)-2-isopropyl-3-oxosuccinate [mitochondria]

42. 3-methyl-2-oxopentanoate transport
   (S)-3-methyl-2-oxopentanoate [cytoplasm] <-> (S)-3-methyl-2-oxopentanoate [mitochondria]
   MetaNetX MNXR198590

43. 4-aminobenzoate transport
   4-aminobenzoate [cytoplasm] <-> 4-aminobenzoate [mitochondria]
   MetaNetX MNXR94995

44. 4-aminobutyrate transport
   gamma-aminobutyrate [cytoplasm] <-> gamma-aminobutyrate [mitochondria]

45. 4-hydroxy-2-oxoglutarate transport
   4-hydroxy-2-oxoglutarate [cytoplasm] <-> 4-hydroxy-2-oxoglutarate [mitochondria]
   MetaNetX MNXR95001

46. 4-hydroxybenzoate transport
   4-hydroxybenzoate [cytoplasm] <-> 4-hydroxybenzoate [mitochondria]
   MetaNetX MNXR95013

47. 5-aminolevulinate transport
   5-aminolevulinate [cytoplasm] <-> 5-aminolevulinate [mitochondria]
   Rhea 64816, 64817; MetaNetX MNXR95062

48. acetaldehyde transport
   acetaldehyde [mitochondria] <-> acetaldehyde [cytoplasm]
   MetaNetX MNXR95212

49. adenine transport
   adenine [cytoplasm] <-> adenine [mitochondria]
   Rhea 71523, 71524; MetaNetX MNXR95445

50. adenosine 3',5'-bisphosphate transport
   adenosine 3',5'-bismonophosphate [cytoplasm] <-> adenosine 3',5'-bismonophosphate [mitochondria]
   MetaNetX MNXR188619

51. asparagine transport
   L-asparagine [cytoplasm] -> L-asparagine [mitochondria]
   Rhea 73423, 73424; MetaNetX MNXR96069

52. CO2 transport
   CO2 [cytoplasm] <-> CO2 [mitochondria]
   Rhea 74891, 74892; MetaNetX MNXR96810

53. D-erythrose 4-phosphate transport
   D-erythrose 4-phosphate [cytoplasm] <-> D-erythrose 4-phosphate [mitochondria]
   MetaNetX MNXR97843

54. dhnpt transport
   7,8-dihydroneopterin [cytoplasm] <-> 7,8-dihydroneopterin [mitochondria]
   MetaNetX MNXR198153

55. dihydrofolate transport
   dihydrofolic acid [cytoplasm] <-> dihydrofolic acid [mitochondria]
   MetaNetX MNXR97404

56. dihydropteroate transport
   7,8-dihydropteroate [cytoplasm] <-> 7,8-dihydropteroate [mitochondria]
   MetaNetX MNXR142733

57. dihydroxyacetone phosphate transport
   dihydroxyacetone phosphate [mitochondria] <-> dihydroxyacetone phosphate [cytoplasm]
   MetaNetX MNXR97366

58. ethanol transport, mitochondrial
   ethanol [cytoplasm] <-> ethanol [mitochondria]
   Rhea 35267, 35268; MetaNetX MNXR97980

59. farnesyl diphosphate transport
   farnesyl diphosphate [cytoplasm] <-> farnesyl diphosphate [mitochondria]
   MetaNetX MNXR198626

60. formate transport
   formate [mitochondria] -> formate [cytoplasm]
   Rhea 29679, 29680; MetaNetX MNXR99620

61. glycerol-3-phosphate shuttle
   glycerol 3-phosphate [cytoplasm] <-> glycerol 3-phosphate [mitochondria]
   Rhea 34967, 34968; MetaNetX MNXR100308

62. glycine transport
   L-glycine [cytoplasm] -> L-glycine [mitochondria]

63. glycoaldehyde transport
   glycolaldehyde [cytoplasm] <-> glycolaldehyde [mitochondria]
   MetaNetX MNXR100061

64. guanine transport
   guanine [cytoplasm] <-> guanine [mitochondria]
   Rhea 71531, 71532; MetaNetX MNXR191959

65. guanosine transport
   guanosine [cytoplasm] -> guanosine [mitochondria]
   Rhea 75371, 75372; MetaNetX MNXR188161

66. L-histidine transport, mitochondrial
   L-histidine [cytoplasm] -> L-histidine [mitochondria]
   Rhea 72807, 72808; MetaNetX MNXR100649

67. hydroxymethylglutaryl-CoA transport
   3-hydroxy-3-methylglutaryl-CoA [cytoplasm] -> 3-hydroxy-3-methylglutaryl-CoA [mitochondria]
   MetaNetX MNXR188233 Closed in the default model.

68. indole-3-acetate transport
   indole-3-acetate [cytoplasm] <-> indole-3-acetate [mitochondria]
   MetaNetX MNXR100833

69. isoamyl alcohol transport
   isoamylol [cytoplasm] <-> isoamylol [mitochondria]
   MetaNetX MNXR100775

70. L-alanine transport
   L-alanine [mitochondria] -> L-alanine [cytoplasm]
   Rhea 70719, 70720; MetaNetX MNXR95706

71. L-carnitine transport
   (R)-carnitine [mitochondria] -> (R)-carnitine [cytoplasm]
   Rhea 34959, 34960; MetaNetX MNXR96906

72. L-erythro-4-hydroxyglutamate transport
   erythro-4-hydroxy-L-glutamic acid [cytoplasm] <-> erythro-4-hydroxy-L-glutamic acid [mitochondria]
   MetaNetX MNXR97841

73. L-isoleucine transport
   L-isoleucine [mitochondria] -> L-isoleucine [cytoplasm]
   Rhea 70943, 70944; MetaNetX MNXR100824

74. L-proline transport
   L-proline [cytoplasm] <-> L-proline [mitochondria]
   Rhea 73811, 73812; MetaNetX MNXR146139

75. lysine transport
   L-lysine [cytoplasm] -> L-lysine [mitochondria]
   Rhea 70935, 70936; MetaNetX MNXR188333

76. methionine transport
   L-methionine [mitochondria] -> L-methionine [cytoplasm]
   Rhea 70939, 70940; MetaNetX MNXR101493

77. NH3 transport
   ammonium [cytoplasm] <-> ammonium [mitochondria]
   Rhea 28747, 28748; MetaNetX MNXR101950

78. O-acetylcarnintine transport into mitochondria
   O-acetylcarnitine [cytoplasm] -> O-acetylcarnitine [mitochondria]

79. O2 transport
   oxygen [cytoplasm] <-> oxygen [mitochondria]
   MetaNetX MNXR102090

80. panthetheine 4'-phosphate transport
   pantetheine 4'-phosphate [cytoplasm] <-> pantetheine 4'-phosphate [mitochondria]

81. phenylalanine transport
   L-phenylalanine [cytoplasm] -> L-phenylalanine [mitochondria]
   Rhea 27950, 27951; MetaNetX MNXR102637

82. protoporphyrinogen IX transport
   protoporphyrinogen [cytoplasm] <-> protoporphyrinogen [mitochondria]
   MetaNetX MNXR103127

83. PRPP transport
   PRPP [cytoplasm] <-> PRPP [mitochondria]
   MetaNetX MNXR188706

84. pyrophosphate transport
   diphosphate [cytoplasm] <-> diphosphate [mitochondria]
   MetaNetX MNXR103112

85. quinolinate transport
   quinolinate [cytoplasm] <-> quinolinate [mitochondria]
   MetaNetX MNXR103401

86. riboflavin transport
   riboflavin [cytoplasm] -> riboflavin [mitochondria]
   Rhea 35015, 35016; MetaNetX MNXR104033

87. S-adenosyl-L-homocysteine transport
   S-adenosyl-L-homocysteine [cytoplasm] <-> S-adenosyl-L-homocysteine [mitochondria]
   MetaNetX MNXR190623

88. serine transport
   L-serine [cytoplasm] -> L-serine [mitochondria]
   Rhea 35031, 35032; MetaNetX MNXR104354

89. threonine transport
   L-threonine [cytoplasm] -> L-threonine [mitochondria]
   Rhea 35019, 35020; MetaNetX MNXR104852

90. tryptophan transport
   L-tryptophan [cytoplasm] -> L-tryptophan [mitochondria]
   Rhea 70947, 70948; MetaNetX MNXR146605

91. tyrosine transport
   L-tyrosine [cytoplasm] -> L-tyrosine [mitochondria]
   Rhea 68572, 68573; MetaNetX MNXR105002

92. valine transport
   L-valine [cytoplasm] <-> L-valine [mitochondria]
   Rhea 29703, 29704; MetaNetX MNXR105190

93. water diffusion
   H2O [cytoplasm] <-> H2O [mitochondria]

94. heme a transport
   heme a [mitochondria] <-> heme a [cytoplasm]

95. Acetoacetate transport
   acetoacetate [cytoplasm] <-> acetoacetate [mitochondria]
   Rhea 29751, 29752; MetaNetX MNXR95208

96. Propanoate:CoA transport
   propionyl-CoA [cytoplasm] <-> propionyl-CoA [mitochondria]
   MetaNetX MNXR188688

97. Propanoyl-CoA transport
   propionyl-CoA [mitochondria] <-> Propanoyl-CoA [cytoplasm]
   MetaNetX MNXR188688

98. fatty acyl ACP mitochondrial transport
   Octanoyl_ACP [cytoplasm] <-> octanoyl-ACP [mitochondria]
   MetaNetX MNXR99088

99. fatty acyl ACP mitochondrial transport
   Decanoyl_ACP [cytoplasm] <-> Decanoyl_ACP [mitochondria]
   MetaNetX MNXR99088

100. fatty acyl ACP mitochondrial transport
   Dodecanoyl_ACP [cytoplasm] <-> Dodecanoyl_ACP [mitochondria]
   MetaNetX MNXR99088

101. fatty acyl ACP mitochondrial transport
   Myristoyl_ACP [cytoplasm] <-> Myristoyl_ACP [mitochondria]
   MetaNetX MNXR99090

102. fatty acyl ACP mitochondrial transport
   cis tetradec 7 enoyl acyl carrier protein n C141 [cytoplasm] <-> cis tetradec 7 enoyl acyl carrier protein n C141 [mitochondria]
   MetaNetX MNXR99094

103. fatty acyl ACP mitochondrial transport
   Palmitoyl_ACP [cytoplasm] <-> Palmitoyl_ACP [mitochondria]
   MetaNetX MNXR99098

104. fatty acyl ACP mitochondrial transport
   cis hexadec 9 enoyl acyl carrier protein n C161 [cytoplasm] <-> cis hexadec 9 enoyl acyl carrier protein n C161 [mitochondria]
   MetaNetX MNXR99104

105. fatty acyl ACP mitochondrial transport
   Octadecanoyl_ACP [cytoplasm] <-> Octadecanoyl_ACP [mitochondria]
   MetaNetX MNXR99107

106. fatty acyl ACP mitochondrial transport
   cis octadec 11 enoyl acyl carrier protein [cytoplasm] <-> cis octadec 11 enoyl acyl carrier protein [mitochondria]
   MetaNetX MNXR99088

107. fatty acyl ACP mitochondrial transport
   Octadecynoyl_ACP [cytoplasm] <-> Octadecynoyl_ACP [mitochondria]
   MetaNetX MNXR99088

108. Octanoyl_CoA__n_C80CoA Transport
   Octanoyl CoA n [cytoplasm] <-> octanoyl-CoA [mitochondrial membrane]
   MetaNetX MNXR188561

109. Leucine transport
   L-leucine [cytoplasm] <-> L-leucine [mitochondria]
   Rhea 73011, 73012; MetaNetX MNXR191139

110. 2-oxoadipate and 2-oxoglutarate transport
   (S)-malate [cytoplasm] + 2-oxoadipic acid [mitochondria] <-> 2-oxoadipic acid [cytoplasm] + (S)-malate [mitochondria]
   Genes: YALI1_D03221g

111. citrate transport
   citrate [cytoplasm] + (S)-malate [mitochondria] <-> citrate [mitochondria] + (S)-malate [cytoplasm]
   Genes: YALI1_F33754g
   Rhea 72483, 72484; MetaNetX MNXR96753

112. AKG transporter, mitochonrial
   2-oxoglutarate [cytoplasm] + citrate [mitochondria] <-> 2-oxoglutarate [mitochondria] + citrate [cytoplasm]
   Genes: YALI1_B14382g
   Rhea 71763, 71764; MetaNetX MNXR95654

113. oxoglutarate/malate exchange
   2-oxoglutarate [mitochondria] + (S)-malate [cytoplasm] -> 2-oxoglutarate [cytoplasm] + (S)-malate [mitochondria]
   Genes: YALI1_D03221g
   Rhea 71587, 71588; MetaNetX MNXR95659

114. citrate transport
   phosphoenolpyruvate [mitochondria] + citrate [cytoplasm] <-> phosphoenolpyruvate [cytoplasm] + citrate [mitochondria]
   Genes: YALI1_F33754g
   Rhea 72487, 72488; MetaNetX MNXR96754

115. citrate transport
   isocitrate [mitochondria] + citrate [cytoplasm] <-> citrate [mitochondria] + isocitrate [cytoplasm]
   Genes: YALI1_F33754g
   KEGG R01324; MetaNetX MNXR96755

116. malate transport
   phosphate [mitochondria] + (S)-malate [cytoplasm] -> phosphate [cytoplasm] + (S)-malate [mitochondria]
   Genes: YALI1_B04831g
   Rhea 71607, 71608; MetaNetX MNXR101374

Genes: YALI1_D03221g, YALI1_A10708g, YALI1_D10535g, YALI1_F26167g, YALI1_B14382g, YALI1_D34529g, YALI1_C03415g, YALI1_F33754g, YALI1_F20788g, YALI1_F08225g, COBRAProtein766, YALI1_C20198g, YALI1_C21946g, YALI1_C29538g, YALI1_D25400g, YALI1_D32568g, YALI1_B25506g, COBRAProtein759, YALI1_B04831g, YALI1_E19682g, YALI1_D08734g, COBRAProtein818, YALI1_C07423g, YALI1_F19090g, YALI1_C26544g, YALI1_E41148g, COBRAProtein868